# Glyoxylate and dicarboxylate metabolism - Altererythrobacter sp. BO-6
KEGG pathway alh00630
Organism: Altererythrobacter sp. BO-6 (Prokaryotes > Bacteria > Alphaproteobacteria > Altererythrobacter)
Projected from a reference pathway through KEGG orthologs, so not all of it need apply to this organism.
Class: Metabolism > Carbohydrate metabolism

## Glyoxylate cycle (module M00012, complete in this genome)
1) Acetyl-CoA + Oxaloacetate <=> Citrate. Citrate + CoA <=> Acetyl-CoA + H2O + Oxaloacetate (R00351, EC 2.3.3.1). Catalysed by citrate synthase: G6N82_06720, G6N82_00690.
2) Citrate <=> cis-Aconitate. Citrate <=> cis-Aconitate + H2O (R01325, EC 4.2.1.3). Catalysed by aconitate hydratase A / 2-methylisocitrate dehydratase: acnA (G6N82_06505).
3) cis-Aconitate <=> Isocitrate. Isocitrate <=> cis-Aconitate + H2O (R01900, EC 4.2.1.3). Catalysed by aconitate hydratase A / 2-methylisocitrate dehydratase: acnA.
4) Isocitrate => Glyoxylate. Isocitrate <=> Succinate + Glyoxylate (R00479, EC 4.1.3.1). Catalysed by isocitrate/methylisocitrate lyase: G6N82_01950.
5) Acetyl-CoA + Glyoxylate <=> (S)-Malate. (S)-Malate + CoA <=> Acetyl-CoA + H2O + Glyoxylate (R00472, EC 2.3.3.9). Catalysed by malate synthase: G6N82_13290.
6) (S)-Malate <=> Oxaloacetate. (S)-Malate + NAD+ <=> Oxaloacetate + NADH + H+ (R00342, EC 1.1.1.37). Catalysed by malate dehydrogenase: mdh (G6N82_14250).

## Propanoyl-CoA metabolism, propanoyl-CoA => succinyl-CoA (module M00741, complete in this genome)
1) Propanoyl-CoA => (S)-Methylmalonyl-CoA. ATP + Propanoyl-CoA + HCO3- <=> ADP + Orthophosphate + (S)-Methylmalonyl-CoA (R01859, EC 6.4.1.3). Catalysed by propionyl-CoA carboxylase alpha subunit: G6N82_02305; propionyl-CoA carboxylase beta subunit: G6N82_02325.
2) (S)-Methylmalonyl-CoA => (R)-Methylmalonyl-CoA. (R)-Methylmalonyl-CoA <=> (S)-Methylmalonyl-CoA (R02765, EC 5.1.99.1). Catalysed by methylmalonyl-CoA/ethylmalonyl-CoA epimerase: mce (G6N82_02320).
3) (R)-Methylmalonyl-CoA <=> Succinyl-CoA (R00833, EC 5.4.99.2). Catalysed by methylmalonyl-CoA mutase: scpA (G6N82_02310).

## Further reactions
Acetyl-CoA => Acetoacetyl-CoA. 2 Acetyl-CoA <=> CoA + Acetoacetyl-CoA (R00238, EC 2.3.1.9). Catalysed by acetyl-CoA C-acetyltransferase: G6N82_07870, G6N82_07915, G6N82_10505, G6N82_10510, G6N82_10890, G6N82_11760, G6N82_12345, G6N82_00555.
Acetoacetyl-CoA => (R)-3-Hydroxybutanoyl-CoA. (R)-3-Hydroxybutanoyl-CoA + NADP+ <=> Acetoacetyl-CoA + NADPH + H+ (R01977, EC 1.1.1.36). Catalysed by acetoacetyl-CoA reductase: phbB (G6N82_07990).
(2S)-Ethylmalonyl-CoA <=> (2R)-Ethylmalonyl-CoA (R09979, EC 5.1.99.1). Catalysed by methylmalonyl-CoA/ethylmalonyl-CoA epimerase: mce.
2-Phosphoglycolate => Glycolate. 2-Phosphoglycolate + H2O <=> Glycolate + Orthophosphate (R01334, EC 3.1.3.18). Catalysed by phosphoglycolate phosphatase: G6N82_12200, G6N82_13385.
Glycolate + Oxygen <=> Glyoxylate + Hydrogen peroxide (R00475, EC 1.1.3.15). Catalysed by glycolate dehydrogenase FAD-linked subunit: G6N82_04805, G6N82_04965, G6N82_05145.
Glycine => L-Serine. 5,10-Methylenetetrahydrofolate + Glycine + H2O <=> Tetrahydrofolate + L-Serine (R00945, EC 2.1.2.1). Catalysed by glycine hydroxymethyltransferase: G6N82_01645.
Hydroxypyruvate => D-Glycerate. D-Glycerate + NAD+ <=> Hydroxypyruvate + NADH + H+ (R01388, EC 1.1.1.26). Catalysed by glyoxylate reductase: G6N82_00530.
D-Glycerate => 3-Phospho-D-glycerate. ATP + D-Glycerate <=> ADP + 3-Phospho-D-glycerate (R01514, EC 2.7.1.31). Catalysed by D-glycerate 3-kinase: G6N82_10725.
Glycine => Ammonia. Glycine + Tetrahydrofolate + NAD+ <=> 5,10-Methylenetetrahydrofolate + Ammonia + CO2 + NADH + H+ (R01221, EC 1.4.1.27). Catalysed by glycine cleavage system P protein (glycine dehydrogenase) subunit 1: G6N82_05860; glycine cleavage system P protein (glycine dehydrogenase) subunit 2: G6N82_05855; dihydrolipoyl dehydrogenase: lpdA (G6N82_14230), lpdA (G6N82_01015); glycine cleavage system T protein (aminomethyltransferase): gcvT (G6N82_05870); glycine cleavage system H protein: gcvH (G6N82_05865).
L-threo-3-Methylaspartate => Mesaconate. L-threo-3-Methylaspartate <=> Mesaconate + Ammonia (R03696, EC 4.3.1.2). Catalysed by methylaspartate ammonia-lyase: G6N82_05195.
Glycolate => Glyoxylate. Glycolate + Acceptor <=> Glyoxylate + Reduced acceptor (R00476, EC 1.1.99.14). Catalysed by glycolate dehydrogenase FAD-linked subunit: G6N82_04805, G6N82_04965, G6N82_05145.
Glycolate <=> Glyoxylate. Glycolate + NAD+ <=> Glyoxylate + NADH + H+ (R00717, EC 1.1.1.26). Catalysed by glyoxylate reductase: G6N82_00530.
L-Glutamate => L-Glutamine. ATP + L-Glutamate + Ammonia <=> ADP + Orthophosphate + L-Glutamine (R00253, EC 6.3.1.2). Catalysed by glutamine synthetase: glnA (G6N82_12550).
D-Glycerate <=> 2-Hydroxy-3-oxopropanoate. D-Glycerate + NAD+ <=> 2-Hydroxy-3-oxopropanoate + NADH + H+ (R01745, EC 1.1.1.60). Catalysed by 2-hydroxy-3-oxopropionate reductase: G6N82_10715.
D-Glycerate <=> 2-Hydroxy-3-oxopropanoate. D-Glycerate + NADP+ <=> 2-Hydroxy-3-oxopropanoate + NADPH + H+ (R01747, EC 1.1.1.60). Catalysed by 2-hydroxy-3-oxopropionate reductase: G6N82_10715.
Acetate => Acetyl-CoA. ATP + Acetate + CoA <=> AMP + Diphosphate + Acetyl-CoA (R00235, EC 6.2.1.1). Catalysed by acetyl-CoA synthetase: acs (G6N82_13025).
4-Hydroxy-2-oxoglutarate <=> Pyruvate + Glyoxylate (R00470, EC 4.1.3.42). Catalysed by 2-dehydro-3-deoxyphosphogluconate aldolase / (4S)-4-hydroxy-2-oxoglutarate aldolase: eda (G6N82_11325).
N-Formylderivatives => Formate. 10-Formyltetrahydrofolate + H2O <=> Formate + Tetrahydrofolate (R00944, EC 3.5.1.10). Catalysed by formyltetrahydrofolate deformylase: purU (G6N82_10260).
N-Formylderivatives => Formate. L-Formylkynurenine + H2O <=> Formate + L-Kynurenine (R01959, EC 3.5.1.9). Catalysed by arylformamidase: G6N82_12905; arylformamidase: kynB (G6N82_09915).

## Modules complete in this genome
Glyoxylate cycle (M00012)
Propanoyl-CoA metabolism, propanoyl-CoA => succinyl-CoA (M00741)
Glycine cleavage system (M00621)
